Pathway: Streptomycin biosynthesis - Vibrio cholerae O1 MJ-1236
KEGG pathway vcj00521
Organism: Vibrio cholerae O1 MJ-1236 (Prokaryotes > Bacteria > other Gammaproteobacteria > Vibrio)
Derived from the reference map by orthology, which does not show that the pathway is active here.
Class: Metabolism > Biosynthesis of other secondary metabolites

Reactions:
  D-Glucose 1-phosphate <=> D-Glucose 6-phosphate (R08639, EC 5.4.2.2). Catalysed by phosphoglucomutase: VCD_002272.
  1D-myo-Inositol 3-phosphate => myo-Inositol. 1D-myo-Inositol 3-phosphate + H2O <=> myo-Inositol + Orthophosphate (R01187, EC 3.1.3.25). Catalysed by myo-inositol-1(or 4)-monophosphatase: VCD_003581.
